Vitamin b6 metabolism in Saccharomyces cerevisiae S288C
Subsystem of The Consensus Genome-Scale Metabolic Model of Yeast (hongzhonglu/digital_cell_course), a genome-scale metabolic model of Saccharomyces cerevisiae S288C. It holds 8 reactions and 5 genes.

- 4-(phosphonooxy)-L-threonine + H2O → 4-hydroxy-L-threonine + phosphate in the cytoplasm. 4-hydroxy-L-threonine synthase (EC 4.2.3.1), encoded by THR4 [YCR053W]. PMID 8082795.
- H2O + oxygen + pyridoxamine 5'-phosphate → ammonium + hydrogen peroxide + pyridoxal 5'-phosphate in the cytoplasm. pyridoxamine 5'-phosphate oxidase (EC 1.4.3.5), encoded by PDX3 [YBR035C].
- D-ribulose 5-phosphate + glyceraldehyde 3-phosphate + L-glutamine ⇌ H+ + 3 H2O + L-glutamate + phosphate + pyridoxal 5'-phosphate in the cytoplasm. D-ribulose 5-phosphate,D-glyceraldehyde 3-phosphate pyridoxal 5-phosphate-lyase (EC 4.3.3.6, 3.5.1.2), encoded by SNZ3 [YFL059W] or SNZ2 [YNL333W]. added after new annotation (PR #142)
- oxygen + pyridoxine → hydrogen peroxide + pyridoxal in the cytoplasm. pyridoxine oxidase (EC 1.4.3.5), encoded by PDX3 [YBR035C].
- ammonium + 2 H2O + 0.5 oxygen + pyridoxal → 2 hydrogen peroxide + pyridoxamine in the cytoplasm. pyridoxal oxidase (EC 1.4.3.5), encoded by PDX3 [YBR035C].
- H2O + pyridoxamine 5'-phosphate → phosphate + pyridoxamine in the cytoplasm. pyridoxamine phosphatase, no gene assigned.
- ATP + pyridoxine → ADP + H+ + pyridoxine 5'-phosphate in the cytoplasm. pyridoxine kinase (EC 2.7.1.35), encoded by BUD16 [YEL029C].
- oxygen + pyridoxine 5'-phosphate → hydrogen peroxide + pyridoxal 5'-phosphate in the cytoplasm. pyridoxine 5'-phosphate oxidase (EC 1.4.3.5), encoded by PDX3 [YBR035C]. rxnDirection curated (PR #227)